Peptide metabolism in Helicobacter pylori NQ1712
Subsystem of AGORA2 Helicobacter pylori NQ1712, a genome-scale metabolic model of Helicobacter pylori NQ1712, version 2.01. It holds 18 reactions and 2 genes.
Reactions are grouped by the subsystem they have in other AGORA2 strains.

1. Hydrolysis of L-alanyl-L-aspartate, EC 3.4.11.23
   L-alanyl-L-aspartate + H2O <=> L-alanine + L-aspartate  (cytoplasm)
   Genes: HPNQ1712_RS06100 or HPNQ1712_RS01130

2. Hydrolysis of L-alanyl-L-glutamine, EC 3.4.11.23
   L-alanyl-L-glutamine + H2O <=> L-alanine + L-glutamine  (cytoplasm)
   Genes: HPNQ1712_RS06100 or HPNQ1712_RS01130

3. Hydrolysis of L-alanyl-L-glutamate, EC 3.4.11.23
   L-alanyl-L-glutamate + H2O <=> L-alanine + L-glutamate  (cytoplasm)
   Genes: HPNQ1712_RS06100 or HPNQ1712_RS01130

4. Hydrolysis of L-alanylglycine, EC 3.4.11.23
   L-alanylglycine + H2O <=> L-alanine + Glycine  (cytoplasm)
   Genes: HPNQ1712_RS06100 or HPNQ1712_RS01130

5. Hydrolysis of L-alanyl-L-histidine, EC 3.4.11.23
   L-alanyl-L-histidine + H2O <=> L-alanine + L-histidine  (cytoplasm)
   Genes: HPNQ1712_RS06100 or HPNQ1712_RS01130

6. Hydrolysis of L-alanyl-L-leucine, EC 3.4.11.23
   L-alanyl-L-leucine + H2O <=> L-alanine + L-leucine  (cytoplasm)
   Genes: HPNQ1712_RS06100 or HPNQ1712_RS01130

7. Hydrolysis of L-alanyl-L-threonine, EC 3.4.11.23
   L-alanyl-L-threonine + H2O <=> L-alanine + L-threonine  (cytoplasm)
   Genes: HPNQ1712_RS06100 or HPNQ1712_RS01130

8. Hydrolysis of L-methionyl-L-alanine, EC 3.4.11.23
   H2O + L-methionyl-L-alanine <=> L-alanine + L-methionine  (cytoplasm)
   Genes: HPNQ1712_RS06100 or HPNQ1712_RS01130

9. Hydrolysis of Glycyl-L-methionine, EC 3.4.11.23
   Glycyl-L-methionine + H2O <=> Glycine + L-methionine  (cytoplasm)
   Genes: HPNQ1712_RS06100 or HPNQ1712_RS01130

10. Hydrolysis of Glycyl-L-asparagine, EC 3.4.11.23
   Glycyl-L-asparagine + H2O <=> L-asparagine + Glycine  (cytoplasm)
   Genes: HPNQ1712_RS06100 or HPNQ1712_RS01130

11. Hydrolysis of Glycyl-L-aspartate, EC 3.4.11.23
   Glycyl-L-aspartate + H2O <=> L-aspartate + Glycine  (cytoplasm)
   Genes: HPNQ1712_RS06100 or HPNQ1712_RS01130

12. Hydrolysis of Glycyl-L-glutamine, EC 3.4.11.23
   Glycyl-L-glutamine + H2O <=> L-glutamine + Glycine  (cytoplasm)
   Genes: HPNQ1712_RS06100 or HPNQ1712_RS01130

13. Hydrolysis of Glycyl-L-glutamate, EC 3.4.11.23
   Glycyl-L-glutamate + H2O <=> L-glutamate + Glycine  (cytoplasm)
   Genes: HPNQ1712_RS06100 or HPNQ1712_RS01130

14. Hydrolysis of Glycylleucine, EC 3.4.11.2
   Glycylleucine + H2O <=> Glycine + L-leucine  (cytoplasm)
   Genes: HPNQ1712_RS06100 or HPNQ1712_RS01130

15. Hydrolysis of Glycylphenylalanine, EC 3.4.11.2
   Glycylphenylalanine + H2O <=> Glycine + L-phenylalanine  (cytoplasm)
   Genes: HPNQ1712_RS06100 or HPNQ1712_RS01130

16. Hydrolysis of Prolylglycine, EC 3.4.13.18
   Glycylproline + H2O <=> Glycine + L-proline  (cytoplasm)
   Genes: HPNQ1712_RS06100 or HPNQ1712_RS01130

17. Hydrolysis of Glycyl-L-tyrosine, EC 3.4.11.23
   Glycyl-L-tyrosine + H2O <=> Glycine + L-tyrosine  (cytoplasm)
   Genes: HPNQ1712_RS06100 or HPNQ1712_RS01130

18. Gly-Cys aminopeptidase
   Gly-Cys + H2O => L-cysteine + Glycine  (cytoplasm)
   Genes: HPNQ1712_RS06100 or HPNQ1712_RS01130